Lactobacillus_casei_DSM_20011_=_JCM_1134_SEED_model (KayMug04/lcaseidsm20011-): Starch and sucrose metabolism
Organism: Lacticaseibacillus casei DSM 20011 = JCM 1134 = ATCC 393
9 reactions and 13 genes.
The model file names no subsystems; reactions are grouped by the subsystem or pathway that their identifiers have in BiGG, VMH, KEGG or MetaCyc, so a group may be only a fragment of its pathway.

1. ATP alpha D glucose 1 phosphate adenylyltransferase, EC 2.7.7.27
   ATP + Glucose-1-phosphate ⇌ PPi + ADPglucose  (cytosol_0)
   Genes: (fig|1423732.4.peg.1592) and (fig|1423732.4.peg.1591)

2. alpha,alpha-Trehalose:orthophosphate beta-D-glucosyltransferase, EC 2.4.1.64
   Phosphate + TRHL ⇌ D-Glucose + beta-D-Glucose 1-phosphate  (cytosol_0)
   Genes: (fig|1423732.4.peg.2669) and unknown gene

3. Maltose phosphate 1 beta D glucosyltransferase, EC 2.4.1.8
   Phosphate + Maltose ⇌ D-Glucose + beta-D-Glucose 1-phosphate  (cytosol_0)
   Genes: (fig|1423732.4.peg.2669) and unknown gene

4. alpha,alpha-Trehalose-6-phosphate phosphoglucohydrolase, EC 3.2.1.122, 3.2.1.93
   H2O + Trehalose 6-phosphate ⇌ D-Glucose + D-glucose-6-phosphate  (cytosol_0)
   Genes: fig|1423732.4.peg.1720 or fig|1423732.4.peg.1280 or fig|1423732.4.peg.2251

5. Maltodextrin glucosidase (maltotriose), EC 2.4.1.8, 3.2.1.20
   H2O + Amylotriose ⇌ D-Glucose + Maltose  (cytosol_0)
   Genes: fig|1423732.4.peg.2666

6. maltose glucohydrolase, EC 3.2.1.20
   H2O + Maltose → 2 D-Glucose  (cytosol_0)
   Genes: fig|1423732.4.peg.2666 or fig|1423732.4.peg.1278

7. beta-D-Glucose 1-phosphate 1,6-phosphomutase, EC 5.4.2.6
   beta-D-Glucose 1-phosphate ⇌ beta-D-Glucose 6-phosphate  (cytosol_0)
   Genes: fig|1423732.4.peg.1489 or fig|1423732.4.peg.2670 or fig|1423732.4.peg.1489 or fig|1423732.4.peg.2670

8. 3 phospho D glyceroyl phosphate alpha D glucose 1 phosphate 6 phosphotransferase, EC 2.7.1.106
   H+ + Glucose-1-phosphate + 1,3-Bisphospho-D-glycerate ⇌ 3-Phosphoglycerate + alpha-D-glucose-1,6-biphosphate  (cytosol_0)
   Genes: fig|1423732.4.peg.152

9. Maltose-6'-phosphate 6-phosphoglucohydrolase, EC 3.2.1.122
   H2O + maltose-6-phosphate → D-Glucose + D-glucose-6-phosphate  (cytosol_0)
   Genes: fig|1423732.4.peg.1086 or fig|1423732.4.peg.1495